# De Novo Triacylglycerol Biosynthesis TG(a-25:0/19:0/i-24:0) (SMP0038995, PW039899)

Organism: Homo sapiens
Category: Metabolic

## Summary
A triglyceride (TG, triacylglycerol, TAG, or triacylglyceride) is an ester derived from glycerol and three fatty acids. Triglycerides are the main constituents of body fat in humans and other animals, as well as vegetable fat. They are also present in the blood to enable the bidirectional transference of adipose fat and blood glucose from the liver, and are a major component of human skin oils. (Wikipedia) De novo biosynthesis of triglycerides is also known as the phosphatidic acid pathway, and it is mainly associated with the liver and adipose tissue. All membrane-localized enzymes are coloured dark green in the image. First, dihydroxyacetone phosphate (or glycerone phosphate) from glycolysis is used by the cytosolic enzyme glycerol-3-phosphate dehydrogenase [NAD(+)] to synthesize sn-glycerol 3-phosphate. Second, the mitochondrial outer membrane enzyme glycerol-3-phosphate acyltransferase esterifies an acyl-group to the sn-1 position of sn-glycerol 3-phosphate to form 1-acyl-sn-glycerol 3-phosphate (lysophosphatidic acid or LPA). The next three steps are localized to the endoplasmic reticulum membrane. The enzyme 1-acyl-sn-glycerol-3-phosphate acyltransferase converts LPA into phosphatidic acid (1,2-diacyl-sn-glycerol 3-phosphate) by esterifying an acyl-group to the sn-2 position of the glycerol backbone. Next, magnesium-dependent phosphatidate phosphatase catalyzes the conversion of phosphatidic acid into diacylglycerol. Last, the enzyme diacylglycerol O-acyltransferase synthesizes triacylglycerol from diacylglycerol and a fatty acyl-CoA.

## Reactions and transport
1. NADH + Dihydroxyacetone phosphate + Hydrogen Ion => NAD + Glycerol 3-phosphate; catalysed by Glycerol-3-phosphate dehydrogenase [NAD(+)], cytoplasmic (GPD1)
2. Anteisopentacosanoyl-CoA + Glycerol 3-phosphate => Coenzyme A + LPA(a-25:0/0:0); catalysed by Glycerol-3-phosphate acyltransferase 1, mitochondrial (GPAM)
3. LPA(a-25:0/0:0) + Nonadecanoyl-CoA => Coenzyme A + PA(a-25:0/19:0); catalysed by 1-acyl-sn-glycerol-3-phosphate acyltransferase alpha (AGPAT1)
4. Water + PA(a-25:0/19:0) => DG(a-25:0/19:0/0:0) + Phosphate; catalysed by Phosphatidate phosphatase LPIN1 (LPIN1)
5. Isotetracosanoyl-CoA + DG(a-25:0/19:0/0:0) => Coenzyme A + TG(a-25:0/19:0/i-24:0); catalysed by Diacylglycerol O-acyltransferase 1 (DGAT1)

## Linked pathways
Glycolysis via Dihydroxyacetone phosphate

## Proteins
Glycerol-3-phosphate acyltransferase 1, mitochondrial (GPAM, Q9HCL2); Glycerol-3-phosphate dehydrogenase [NAD(+)], cytoplasmic (GPD1, P21695); 1-acyl-sn-glycerol-3-phosphate acyltransferase alpha (AGPAT1, Q99943); Diacylglycerol O-acyltransferase 1 (DGAT1, O75907); Phosphatidate phosphatase LPIN1 (LPIN1, Q14693)

## Metabolites
Anteisopentacosanoyl-CoA; Coenzyme A; DG(a-25:0/19:0/0:0); Dihydroxyacetone phosphate; Glycerol 3-phosphate; Hydrogen Ion; Isotetracosanoyl-CoA; LPA(a-25:0/0:0); NAD; NADH; Nonadecanoyl-CoA; PA(a-25:0/19:0); Phosphate; TG(a-25:0/19:0/i-24:0); Water

## References
PMID 18238778, PMID 21873652, PMID 16214399, PMID 8944226, PMID 24549054, PMID 7772607, PMID 14702039, PMID 17974005